One subsystem of BiGGr 562_58452, a genome-scale metabolic model of Escherichia coli (genome 562.58452): 14 reactions and 12 genes.
The model file names no subsystems; reactions are grouped by the subsystem or pathway that their identifiers have in BiGG, VMH, KEGG or MetaCyc, so a group may be only a fragment of its pathway.

reaction | equation | compartment | EC | gene rule | PMID
HCO3 equilibration reaction | carbon dioxide + water ⇌ hydron + hydrogencarbonate | cytosol | - | OKBOCJPD_03595 or OKBOCJPD_03371 | -
Cyanate aminohydrolase | cyanate + 3 hydron + hydrogencarbonate → 2 carbon dioxide + ammonium | cytosol | 4.2.1.104 | OKBOCJPD_03370 | -
Ureidoglycolate hydrolase | water + 2 hydron + (-)-ureidoglycolate → carbon dioxide + glyoxylate + 2 ammonium | cytosol | 3.5.1.116, 3.5.3.19 | OKBOCJPD_03208 | -
Carbamate kinase | ATP(4-) + carbon dioxide + ammonium ⇌ ADP(3-) + carbamoyl phosphate(2-) + 2 hydron | cytosol | 2.7.2.2 | OKBOCJPD_03193 | -
NADH:flavorubredoxin oxidoreductase | hydron + NADH(2-) + 2 nitric oxide → water + dinitrogen oxide + NAD(1-) | cytosol | 1.7.1.14 | OKBOCJPD_00981 and OKBOCJPD_00982 | -
Allantoate amidinohydrolase | allantoate + water + 2 hydron → carbon dioxide + ammonium + (S)-2-ureidoglycine zwitterion | cytosol | - | OKBOCJPD_03198 | -
ureidoglycine aminohydrolase | water + (S)-2-ureidoglycine zwitterion → ammonium + (-)-ureidoglycolate | cytosol | - | OKBOCJPD_03199 | -
allantoinase | 1-(5-hydroxy-2-oxo-2,3-dihydroimidazol-4-yl)urea + water → allantoate + hydron | cytosol | 3.5.2.5 | OKBOCJPD_03202 | -
nitric oxide dioxygenase | NADPH(4-) + 2 nitric oxide + 2 dioxygen → hydron + NADP(3-) + 2 nitrate | cytosol | 1.14.12.17 | OKBOCJPD_01129 | -
nitric oxide dioxygenase | NADH(2-) + 2 nitric oxide + 2 dioxygen → hydron + NAD(1-) + 2 nitrate | cytosol | 1.14.12.17 | OKBOCJPD_01129 | -
4-(2-Aminoethyl)-1,2-benzenediol:oxygen oxidoreductase(deaminating)(flavin-containing) | dopaminium(1+) + water + dioxygen → 3,4-dihydroxyphenylacetaldehyde + hydrogen peroxide + ammonium | periplasm | 1.4.3.21, 1.4.3.4, 1.4.9.2 | OKBOCJPD_02329 | -
Tyramine:oxygen oxidoreductase(deaminating)(flavin-containing) (periplasm) | water + dioxygen + tyraminium → (4-hydroxyphenyl)acetaldehyde + hydrogen peroxide + ammonium | periplasm | 1.4.3.21, 1.4.3.22, 1.4.3.4 | OKBOCJPD_02329 | -
Phenethylamine oxidase | water + dioxygen + 2-phenylethanaminium → hydrogen peroxide + ammonium + phenylacetaldehyde | periplasm | 1.4.3.21, 1.4.3.22, 1.4.3.4 | OKBOCJPD_02329 | -
oxamate transcarbamoylase | oxalurate + hydrogenphosphate → carbamoyl phosphate(2-) + oxamate | cytosol | 2.1.3.5 | - | -

Subsystem: Nitrogen metabolism